Metabolic pathways - Yersinia enterocolitica (type O:5) YE53/03 (part 9 of 9)
KEGG pathway yee01100
Organism: Yersinia enterocolitica (type O:5) YE53/03 (Prokaryotes > Bacteria > Enterobacteria > Yersinia)
Derived from the reference map by orthology, which does not show that the pathway is active here.

[Further reactions]
- O-Acetyl-L-homoserine <=> L-Homocysteine. O-Acetyl-L-homoserine + Hydrogen sulfide <=> L-Homocysteine + Acetate (R01287, EC 2.5.1.49). Catalysed by O-acetylhomoserine (thiol)-lyase: metY.
- 2-Oxosuccinamate <=> Oxaloacetate. 2-Oxosuccinamate + H2O <=> Oxaloacetate + Ammonia (R00348, EC 3.5.1.3). Catalysed by omega-amidase: YE5303_36921.
- 5-Methylcytosine <=> Thymine. 5-Methylcytosine + H2O <=> Thymine + Ammonia (R01411, EC 3.5.4.1). Catalysed by cytosine/creatinine deaminase: codA.
- D-Xylose <=> D-Xylulose (R01432, EC 5.3.1.5). Catalysed by xylose isomerase: xylA.
- Cob(I)alamin <=> Cobamide coenzyme. ATP + Cob(I)alamin <=> Triphosphate + Cobamide coenzyme (R01492, EC 2.5.1.17). Catalysed by cob(I)alamin adenosyltransferase: btuR.
- Deoxycytidine <=> dCMP. dCMP + H2O <=> Deoxycytidine + Orthophosphate (R01664, EC 3.1.3.5, 3.1.3.89, 3.1.3.-). Catalysed by 5'-nucleotidase: nagD; 5'/3'-nucleotidase: surE; 5'-nucleotidase: YE5303_00311, YE5303_12211; 5'-deoxynucleotidase: YE5303_11301; pyrimidine 5'-nucleotidase: YE5303_19091; 5'-nucleotidase / UDP-sugar diphosphatase: ushA.
- Pyridoxal <=> Pyridoxamine. Pyridoxamine + H2O + Oxygen <=> Pyridoxal + Ammonia + Hydrogen peroxide (R01710, EC 1.4.3.5). Catalysed by pyridoxamine 5'-phosphate oxidase: pdxH.
- Pyridoxal <=> Pyridoxine. Pyridoxine + Oxygen <=> Pyridoxal + Hydrogen peroxide (R01711, EC 1.4.3.5). Catalysed by pyridoxamine 5'-phosphate oxidase: pdxH.
- (R)-S-Lactoylglutathione <=> (R)-Lactate. (R)-S-Lactoylglutathione + H2O <=> Glutathione + (R)-Lactate (R01736, EC 3.1.2.6). Catalysed by hydroxyacylglutathione hydrolase: gloB (YE5303_06651), YE5303_13971.
- 2-Keto-D-gluconic acid <=> D-Gluconic acid. D-Gluconic acid + NADP+ <=> 2-Keto-D-gluconic acid + NADPH + H+ (R01739, EC 1.1.1.215). Catalysed by glyoxylate/hydroxypyruvate/2-ketogluconate reductase: YE5303_40131.
- O-Acetyl-L-homoserine <=> L-Homoserine. Acetyl-CoA + L-Homoserine <=> CoA + O-Acetyl-L-homoserine (R01776, EC 2.3.1.31). Catalysed by homoserine O-succinyltransferase/O-acetyltransferase: metA.
- O-Acetyl-L-homoserine <=> L-Homocysteine. O-Acetyl-L-homoserine + Thiosulfate + Thioredoxin + H+ <=> L-Homocysteine + Sulfite + Thioredoxin disulfide + Acetate (R02026). Catalysed by cystathionine gamma-synthase: metB; O-acetylhomoserine (thiol)-lyase: metY.
- Mannitol <=> D-Mannitol 1-phosphate. D-Mannitol 1-phosphate + H2O <=> Mannitol + Orthophosphate (R02167, EC 3.1.3.22). Catalysed by mannitol-1-/sugar-/sorbitol-6-phosphatase: YE5303_11271; mannitol-1-/sugar-/sorbitol-6-/2-deoxyglucose-6-phosphatase: YE5303_20641.
- D-Mannitol 1-phosphate <=> D-Fructose 6-phosphate. D-Mannitol 1-phosphate + NAD+ <=> D-Fructose 6-phosphate + NADH + H+ (R00758, EC 1.1.1.17). Catalysed by mannitol-1-phosphate 5-dehydrogenase: mtlD (YE5303_40011).
- Propane-1,2-diol <=> (S)-Lactaldehyde. Propane-1,2-diol + NAD+ <=> (S)-Lactaldehyde + NADH + H+ (R02257, EC 1.1.1.77). Catalysed by lactaldehyde reductase: fucO.
- (S)-Lactaldehyde <=> Methylglyoxal. (S)-Lactaldehyde + NAD+ <=> Methylglyoxal + NADH + H+ (R10715, EC 1.1.1.6). Catalysed by glycerol dehydrogenase: gldA.
- Arachidonate <=> Phosphatidylcholine. Phosphatidylcholine + H2O <=> 1-Acyl-sn-glycero-3-phosphocholine + Arachidonate (R01317, EC 3.1.1.4). Catalysed by phospholipase A1/A2: pldA.
- Nicotinamide-beta-riboside <=> Nicotinamide. Nicotinamide-beta-riboside + Orthophosphate <=> Nicotinamide + alpha-D-Ribose 1-phosphate (R02294, EC 2.4.2.1). Catalysed by purine-nucleoside phosphorylase: xapA; purine-nucleoside phosphorylase: b4384.
- Nicotinamide-beta-riboside <=> Nicotinamide D-ribonucleotide. Nicotinamide D-ribonucleotide + H2O <=> Nicotinamide-beta-riboside + Orthophosphate (R02323, EC 3.1.3.5). Catalysed by 5'-nucleotidase: nagD; 5'/3'-nucleotidase: surE; 5'-nucleotidase / UDP-sugar diphosphatase: ushA.
- Nicotinamide D-ribonucleotide <=> NAD+. NAD+ + H2O <=> AMP + Nicotinamide D-ribonucleotide (R00103, EC 3.6.1.22, 3.6.1.9). Catalysed by NAD+ diphosphatase: YE5303_43451; nucleoside triphosphate diphosphatase: YE5303_25951.
- Nicotinamide D-ribonucleotide <=> NAD+. ATP + Nicotinamide D-ribonucleotide <=> Diphosphate + NAD+ (R00137, EC 2.7.7.1, 2.7.7.18). Catalysed by nicotinate-nucleotide adenylyltransferase: nadD; HTH-type transcriptional regulator, transcriptional repressor of NAD biosynthesis genes: b4390.
- Nicotinamide D-ribonucleotide <=> Nicotinate D-ribonucleotide. Nicotinamide D-ribonucleotide + H2O <=> Nicotinate D-ribonucleotide + Ammonia (R02322, EC 3.5.1.42). Catalysed by nicotinamide-nucleotide amidase: YE5303_24791.
- Nicotinamide-beta-riboside <=> Nicotinamide D-ribonucleotide. ATP + Nicotinamide-beta-riboside <=> ADP + Nicotinamide D-ribonucleotide (R02324, EC 2.7.1.22). Catalysed by HTH-type transcriptional regulator, transcriptional repressor of NAD biosynthesis genes: b4390.
- Propane-1,2-diol <=> Propanal. Propane-1,2-diol <=> Propanal + H2O (R02376, EC 4.2.1.28). Catalysed by propanediol dehydratase large subunit: pddA (YE5303_31631); propanediol dehydratase medium subunit: pddB (YE5303_31641); propanediol dehydratase small subunit: pddC (YE5303_31651).
- Propane-1-ol <=> Propanal. Propane-1-ol + NAD+ <=> Propanal + NADH + H+ (R02377, EC 1.1.1.202). Catalysed by 1-propanol dehydrogenase: pduQ (YE5303_31751).
- Deoxycytidine <=> Deoxyuridine. Deoxycytidine + H2O <=> Deoxyuridine + Ammonia (R02485, EC 3.5.4.5). Catalysed by cytidine deaminase: cdd.
- Deoxyuridine <=> dUMP. ATP + Deoxyuridine <=> ADP + dUMP (R02099, EC 2.7.1.21). Catalysed by thymidine kinase: tdk.
- Deoxyuridine <=> dUMP. dUMP + H2O <=> Deoxyuridine + Orthophosphate (R02102, EC 3.1.3.5, 3.1.3.89, 3.1.3.-). Catalysed by 5'-nucleotidase: nagD; 5'/3'-nucleotidase: surE; 5'-nucleotidase: YE5303_00311, YE5303_12211; 5'-deoxynucleotidase: YE5303_11301; pyrimidine 5'-nucleotidase: YE5303_19091; 5'-nucleotidase / UDP-sugar diphosphatase: ushA.
- Deoxyuridine <=> Uracil. Deoxyuridine + Orthophosphate <=> Uracil + 2-Deoxy-D-ribose 1-phosphate (R02484, EC 2.4.2.3, 2.4.2.4, 2.4.2.1). Catalysed by uridine phosphorylase: udp; thymidine phosphorylase: deoA; purine-nucleoside phosphorylase: xapA; purine-nucleoside phosphorylase: b4384.
- (R)-Lactaldehyde <=> Methylglyoxal. (R)-Lactaldehyde + NAD+ <=> Methylglyoxal + NADH + H+ (R02527, EC 1.1.1.79). Catalysed by glyoxylate/hydroxypyruvate reductase: YE5303_16371.
- (R)-S-Lactoylglutathione <=> Methylglyoxal. (R)-S-Lactoylglutathione <=> Glutathione + Methylglyoxal (R02530, EC 4.4.1.5). Catalysed by lactoylglutathione lyase: gloA (YE5303_19961).
- Mannitol <=> D-Mannitol 1-phosphate. Protein N(pi)-phospho-L-histidine + Mannitol <=> Protein histidine + D-Mannitol 1-phosphate (R02704, EC 2.7.1.197). Catalysed by mannitol PTS system EIICBA or EIICB component: mtlA (YE5303_40021).
- beta-D-Fructose 6-phosphate <=> alpha-D-Glucose 6-phosphate. alpha-D-Glucose 6-phosphate <=> beta-D-Fructose 6-phosphate (R02740, EC 5.3.1.9). Catalysed by glucose-6-phosphate isomerase: pgi.
- 2-Deoxy-D-ribose 1-phosphate <=> 2-Deoxy-D-ribose 5-phosphate (R02749, EC 5.4.2.7). Catalysed by phosphopentomutase: b4383, YE5303_35681.
- 2-Deoxy-D-ribose 5-phosphate <=> D-Glyceraldehyde 3-phosphate. 2-Deoxy-D-ribose 5-phosphate <=> D-Glyceraldehyde 3-phosphate + Acetaldehyde (R01066, EC 4.1.2.4). Catalysed by deoxyribose-phosphate aldolase: deoC (YE5303_13251), deoC (YE5303_27591).
- 2-Deoxy-D-ribose 5-phosphate <=> Deoxyribose. 2-Deoxy-D-ribose 5-phosphate + ADP <=> Deoxyribose + ATP (R02750, EC 2.7.1.15, 2.7.1.229). Catalysed by ribokinase: rbsK; deoxyribokinase: YE5303_19141.
- 3-Oxoacyl-[acyl-carrier protein] <=> (3R)-3-Hydroxyacyl-[acyl-carrier protein]. (3R)-3-Hydroxyacyl-[acyl-carrier protein] + NADP+ <=> 3-Oxoacyl-[acyl-carrier protein] + NADPH + H+ (R02767, EC 1.1.1.100). Catalysed by 3-oxoacyl-[acyl-carrier protein] reductase: fabG, YE5303_19161, YE5303_25421.
- (3R)-3-Hydroxyacyl-[acyl-carrier protein] <=> trans-2,3-Dehydroacyl-[acyl-carrier protein]. (3R)-3-Hydroxyacyl-[acyl-carrier protein] <=> trans-2,3-Dehydroacyl-[acyl-carrier protein] + H2O (R10208, EC 4.2.1.59). Catalysed by 3-hydroxyacyl-[acyl-carrier protein] dehydratase / trans-2-decenoyl-[acyl-carrier protein] isomerase: fabA; 3-hydroxyacyl-[acyl-carrier-protein] dehydratase: fabZ.
- UDP-N-acetylmuramoyl-L-alanine <=> UDP-N-acetylmuramoyl-L-alanyl-D-glutamate. ATP + UDP-N-acetylmuramoyl-L-alanine + D-Glutamate <=> ADP + Orthophosphate + UDP-N-acetylmuramoyl-L-alanyl-D-glutamate (R02783, EC 6.3.2.9). Catalysed by UDP-N-acetylmuramoylalanine--D-glutamate ligase: murD (YE5303_26701).
- UDP-N-acetylmuramoyl-L-alanyl-gamma-D-glutamyl-L-lysine <=> UDPMurNAc(oyl-L-Ala-D-gamma-Glu-L-Lys-D-Ala-D-Ala). ATP + UDP-N-acetylmuramoyl-L-alanyl-gamma-D-glutamyl-L-lysine + D-Alanyl-D-alanine <=> ADP + Orthophosphate + UDPMurNAc(oyl-L-Ala-D-gamma-Glu-L-Lys-D-Ala-D-Ala) (R04573, EC 6.3.2.10). Catalysed by UDP-N-acetylmuramoyl-tripeptide--D-alanyl-D-alanine ligase: mra.
- UDPMurNAc(oyl-L-Ala-D-gamma-Glu-L-Lys-D-Ala-D-Ala) <=> MurAc(oyl-L-Ala-D-gamma-Glu-L-Lys-D-Ala-D-Ala)-diphospho-undecaprenol. UDPMurNAc(oyl-L-Ala-D-gamma-Glu-L-Lys-D-Ala-D-Ala) + di-trans,poly-cis-Undecaprenyl phosphate <=> UMP + MurAc(oyl-L-Ala-D-gamma-Glu-L-Lys-D-Ala-D-Ala)-diphospho-undecaprenol (R05629, EC 2.7.8.13). Catalysed by phospho-N-acetylmuramoyl-pentapeptide-transferase: mraY.
- MurAc(oyl-L-Ala-D-gamma-Glu-L-Lys-D-Ala-D-Ala)-diphospho-undecaprenol <=> Undecaprenyl-diphospho-N-acetylmuramoyl-(N-acetylglucosamine)-L-alanyl-gamma-D-glutamyl-L-lysyl-D-alanyl-D-alanine. MurAc(oyl-L-Ala-D-gamma-Glu-L-Lys-D-Ala-D-Ala)-diphospho-undecaprenol + UDP-N-acetyl-alpha-D-glucosamine <=> Undecaprenyl-diphospho-N-acetylmuramoyl-(N-acetylglucosamine)-L-alanyl-gamma-D-glutamyl-L-lysyl-D-alanyl-D-alanine + UDP (R05662, EC 2.4.1.227). Catalysed by UDP-N-acetylglucosamine--N-acetylmuramyl-(pentapeptide) pyrophosphoryl-undecaprenol N-acetylglucosamine transferase: murG.
- XTP <=> Xanthosine 5'-phosphate. XTP + H2O <=> Xanthosine 5'-phosphate + Diphosphate (R02720, EC 3.6.1.66). Catalysed by XTP/dITP diphosphohydrolase: YE5303_04321.
- L-Sorbose <=> Sorbose 1-phosphate. Protein N(pi)-phospho-L-histidine + L-Sorbose <=> Protein histidine + Sorbose 1-phosphate (R04076, EC 2.7.1.206). Catalysed by sorbose PTS system EIIA component: sorF (YE5303_25211); sorbose PTS system EIIB component: sorB (YE5303_25221); sorbose PTS system EIIC component: sorA (YE5303_25231); sorbose PTS system EIID component: sorM (YE5303_25241).
- Pantetheine <=> Pantetheine 4'-phosphate. ATP + Pantetheine <=> ADP + Pantetheine 4'-phosphate (R02971, EC 2.7.1.33). Catalysed by type I pantothenate kinase: coaA.
- UDP-N-acetylmuramoyl-L-alanine <=> UDP-N-acetylmuramate. ATP + UDP-N-acetylmuramate + L-Alanine <=> ADP + Orthophosphate + UDP-N-acetylmuramoyl-L-alanine (R03193, EC 6.3.2.8). Catalysed by UDP-N-acetylmuramate--alanine ligase: murC (YE5303_26671).
- O-Acetyl-L-homoserine <=> L-Cystathionine. O-Acetyl-L-homoserine + L-Cysteine <=> L-Cystathionine + Acetate (R03217, EC 2.5.1.48). Catalysed by cystathionine gamma-synthase: metB.
- 2',3'-Cyclic AMP <=> 3'-AMP. 2',3'-Cyclic AMP + H2O <=> 3'-AMP (R03537, EC 3.1.4.16). Catalysed by 2',3'-cyclic-nucleotide 2'-phosphodiesterase / 3'-nucleotidase: cpdB (YE5303_29361), YE5303_33661.
- 3'-AMP <=> Adenosine. 3'-AMP + H2O <=> Adenosine + Orthophosphate (R01562, EC 3.1.3.6). Catalysed by 2',3'-cyclic-nucleotide 2'-phosphodiesterase / 3'-nucleotidase: cpdB, YE5303_33661; 5'/3'-nucleotidase: surE.
- 2',3'-Cyclic UMP <=> 3'-UMP. 2',3'-Cyclic UMP + H2O <=> 3'-UMP (R03538, EC 3.1.4.16). Catalysed by 2',3'-cyclic-nucleotide 2'-phosphodiesterase / 3'-nucleotidase: cpdB, YE5303_33661.
- 3'-UMP <=> Uridine. 3'-UMP + H2O <=> Uridine + Orthophosphate (R01877, EC 3.1.3.6). Catalysed by 2',3'-cyclic-nucleotide 2'-phosphodiesterase / 3'-nucleotidase: cpdB, YE5303_33661; 5'/3'-nucleotidase: surE.
- Carbamate <=> Carbamoyl phosphate. ATP + Carbamate <=> ADP + Carbamoyl phosphate (R01395, EC 6.3.5.5). Catalysed by carbamoyl-phosphate synthase large subunit: b0033; carbamoyl-phosphate synthase small subunit: b0032.
- L-Selenocysteine <=> L-Alanine + Hydrogen selenide. L-Selenocysteine + Reduced acceptor <=> Hydrogen selenide + L-Alanine + Acceptor (R03599, EC 4.4.1.16). Catalysed by cysteine desulfurase / selenocysteine lyase: YE5303_20111.
- Hydrogen selenide <=> Selenophosphoric acid. ATP + Hydrogen selenide + H2O <=> AMP + Selenophosphoric acid + Orthophosphate (R03595, EC 2.7.9.3). Catalysed by selenide, water dikinase: fdhB (YE5303_17541).
- Selenophosphoric acid <=> L-Selenocysteinyl-tRNA(Sec). L-Seryl-tRNA(Sec) + Selenophosphoric acid <=> L-Selenocysteinyl-tRNA(Sec) + Orthophosphate (R08219, EC 2.9.1.1). Catalysed by L-seryl-tRNA(Ser) seleniumtransferase: YE5303_01851, fdhA (YE5303_39861).
- Linoleate <=> Phosphatidylcholine. Phosphatidylcholine + H2O <=> 1-Acyl-sn-glycero-3-phosphocholine + Linoleate (R07064, EC 3.1.1.4). Catalysed by phospholipase A1/A2: pldA.
- Glutaminyl-tRNA <=> L-Glutamine. ATP + L-Glutamine + tRNA(Gln) <=> AMP + Diphosphate + Glutaminyl-tRNA (R03652, EC 6.1.1.18). Catalysed by glutaminyl-tRNA synthetase: glnS (YE5303_34141).
- 2-Dehydro-3-deoxy-L-fuconate <=> L-Fuconate. L-Fuconate <=> 2-Dehydro-3-deoxy-L-fuconate + H2O (R03688, EC 4.2.1.68). Catalysed by L-fuconate dehydratase: YE5303_15401.
- Phylloquinone <=> Phylloquinol. Phylloquinone + NADH + H+ <=> Phylloquinol + NAD+ (R03816, EC 1.6.5.2). Catalysed by NAD(P)H dehydrogenase (quinone): wrbA; NAD(P)H dehydrogenase (quinone): YE5303_15281.
- 2',3'-Cyclic CMP <=> 3'-CMP. 2',3'-Cyclic CMP + H2O <=> 3'-CMP (R03929, EC 3.1.4.16). Catalysed by 2',3'-cyclic-nucleotide 2'-phosphodiesterase / 3'-nucleotidase: cpdB, YE5303_33661.
- 3'-CMP <=> Cytidine. 3'-CMP + H2O <=> Cytidine + Orthophosphate (R02370, EC 3.1.3.6). Catalysed by 2',3'-cyclic-nucleotide 2'-phosphodiesterase / 3'-nucleotidase: cpdB, YE5303_33661; 5'/3'-nucleotidase: surE.
- 3-Hydroxyisovaleryl-CoA <=> 3-Methylcrotonyl-CoA. 3-Hydroxyisovaleryl-CoA <=> 3-Methylcrotonyl-CoA + H2O (R04137, EC 4.2.1.17). Catalysed by 3-hydroxyacyl-CoA dehydrogenase / enoyl-CoA hydratase / 3-hydroxybutyryl-CoA epimerase: faoA; 3-hydroxyacyl-CoA dehydrogenase / enoyl-CoA hydratase / 3-hydroxybutyryl-CoA epimerase / enoyl-CoA isomerase: fadB.
- Globoside <=> alpha-D-Galactosyl-(1->4)-beta-D-galactosyl-(1->4)-beta-D-glucosyl-(1<->1)-ceramide. alpha-D-Galactosyl-(1->4)-beta-D-galactosyl-(1->4)-beta-D-glucosyl-(1<->1)-ceramide + N-Acetyl-D-galactosamine <=> Globoside + H2O (R04184, EC 3.2.1.52). Catalysed by hexosaminidase: chb.
- (2S,3S)-3-Hydroxy-2-methylbutanoyl-CoA <=> 2-Methylacetoacetyl-CoA. (2S,3S)-3-Hydroxy-2-methylbutanoyl-CoA + NAD+ <=> 2-Methylacetoacetyl-CoA + NADH + H+ (R04203, EC 1.1.1.35). Catalysed by 3-hydroxyacyl-CoA dehydrogenase / enoyl-CoA hydratase / 3-hydroxybutyryl-CoA epimerase: faoA; 3-hydroxyacyl-CoA dehydrogenase / enoyl-CoA hydratase / 3-hydroxybutyryl-CoA epimerase / enoyl-CoA isomerase: fadB.
- (2S,3S)-3-Hydroxy-2-methylbutanoyl-CoA <=> 2-Methylbut-2-enoyl-CoA. (2S,3S)-3-Hydroxy-2-methylbutanoyl-CoA <=> 2-Methylbut-2-enoyl-CoA + H2O (R04204, EC 4.2.1.17). Catalysed by 3-hydroxyacyl-CoA dehydrogenase / enoyl-CoA hydratase / 3-hydroxybutyryl-CoA epimerase: faoA; 3-hydroxyacyl-CoA dehydrogenase / enoyl-CoA hydratase / 3-hydroxybutyryl-CoA epimerase / enoyl-CoA isomerase: fadB.
- N-Acetyl-D-galactosaminyl-(N-acetylneuraminyl)-D-galactosyl-D-glucosylceramide <=> GM3. N-Acetyl-D-galactosaminyl-(N-acetylneuraminyl)-D-galactosyl-D-glucosylceramide + H2O <=> GM3 + N-Acetyl-D-galactosamine (R04586, EC 3.2.1.52). Catalysed by hexosaminidase: chb.
- Se-Methyl-L-selenocysteine <=> Methaneselenol. Se-Methyl-L-selenocysteine + H2O <=> Pyruvate + Ammonia + Methaneselenol (R09366, EC 4.4.1.1). Catalysed by cystathionine gamma-lyase: metB.
- L-Selenocysteine <=> L-Selenocystathionine. O-Phosphorylhomoserine + L-Selenocysteine <=> L-Selenocystathionine + Orthophosphate (R04944, EC 2.5.1.48). Catalysed by cystathionine gamma-synthase: metB.
- L-Selenocystathionine <=> Selenohomocysteine. L-Selenocystathionine + H2O <=> Selenohomocysteine + Ammonia + Pyruvate (R04941, EC 4.4.1.13). Catalysed by cysteine-S-conjugate beta-lyase: metC; cysteine-S-conjugate beta-lyase: YE5303_18591.
- Selenohomocysteine <=> L-Selenomethionine. Selenohomocysteine + 5-Methyltetrahydropteroyltri-L-glutamate <=> L-Selenomethionine + Tetrahydropteroyltri-L-glutamate (R09365, EC 2.1.1.13, 2.1.1.14). Catalysed by 5-methyltetrahydrofolate--homocysteine methyltransferase: metH; 5-methyltetrahydropteroyltriglutamate--homocysteine methyltransferase: metE.
- L-Selenomethionine <=> Methaneselenol. L-Selenomethionine + H2O <=> Methaneselenol + Ammonia + 2-Oxobutanoate (R04770, EC 4.4.1.1, 4.4.1.11). Catalysed by cystathionine gamma-lyase: metB; methionine-gamma-lyase: YE5303_25901.
- L-Selenomethionine <=> Selenomethionyl-tRNA(Met). ATP + L-Selenomethionine + tRNA(Met) <=> AMP + Diphosphate + Selenomethionyl-tRNA(Met) (R04773, EC 6.1.1.10). Catalysed by methionyl-tRNA synthetase: metG (YE5303_32141).
- L-Selenocysteine <=> L-Selenocystathionine. O-Succinyl-L-homoserine + L-Selenocysteine <=> L-Selenocystathionine + Succinate (R04946, EC 2.5.1.48). Catalysed by cystathionine gamma-synthase: metB.
- GA2 <=> Lactosylceramide. GA2 + H2O <=> Lactosylceramide + N-Acetyl-D-galactosamine (R03492, EC 3.2.1.52). Catalysed by hexosaminidase: chb.
- 2',3'-Cyclic GMP <=> Guanosine 3'-phosphate. 2',3'-Cyclic GMP + H2O <=> Guanosine 3'-phosphate (R05135, EC 3.1.4.16). Catalysed by 2',3'-cyclic-nucleotide 2'-phosphodiesterase / 3'-nucleotidase: cpdB, YE5303_33661.
- Guanosine 3'-phosphate <=> Guanosine. Guanosine 3'-phosphate + H2O <=> Guanosine + Orthophosphate (R02148, EC 3.1.3.6). Catalysed by 2',3'-cyclic-nucleotide 2'-phosphodiesterase / 3'-nucleotidase: cpdB, YE5303_33661; 5'/3'-nucleotidase: surE.
- trans-3-Chloroallyl aldehyde <=> trans-3-Chloro-2-propene-1-ol. trans-3-Chloro-2-propene-1-ol + NAD+ <=> trans-3-Chloroallyl aldehyde + NADH + H+ (R05233, EC 1.1.1.1). Catalysed by S-(hydroxymethyl)glutathione dehydrogenase / alcohol dehydrogenase: YE5303_32501; acetaldehyde dehydrogenase / alcohol dehydrogenase: adhE.
- cis-3-Chloroallyl aldehyde <=> cis-3-Chloro-2-propene-1-ol. cis-3-Chloro-2-propene-1-ol + NAD+ <=> cis-3-Chloroallyl aldehyde + NADH + H+ (R05234, EC 1.1.1.1). Catalysed by S-(hydroxymethyl)glutathione dehydrogenase / alcohol dehydrogenase: YE5303_32501; acetaldehyde dehydrogenase / alcohol dehydrogenase: adhE.
- cis-2-Chloro-4-carboxymethylenebut-2-en-1,4-olide <=> 2-Chloromaleylacetate. cis-2-Chloro-4-carboxymethylenebut-2-en-1,4-olide + H2O <=> 2-Chloromaleylacetate (R05511, EC 3.1.1.45). Catalysed by carboxymethylenebutenolidase: YE5303_41891.
- D-Arabitol <=> D-Xylulose. D-Arabitol + NAD+ <=> D-Xylulose + NADH + H+ (R05604, EC 1.1.1.11). Catalysed by D-arabinitol 4-dehydrogenase: dalD.
- Reduced riboflavin <=> Riboflavin. Reduced riboflavin + NADP+ <=> Riboflavin + NADPH + H+ (R05707, EC 1.5.1.41). Catalysed by NAD(P)H-flavin reductase: fadI.
- Cobalt-precorrin 3 <=> Cobalt-precorrin 4. Cobalt-precorrin 3 + S-Adenosyl-L-methionine <=> Cobalt-precorrin 4 + S-Adenosyl-L-homocysteine (R05809, EC 2.1.1.131). Catalysed by precorrin-3B C17-methyltransferase / cobalt-factor III methyltransferase: cbiH.
- D-Sorbitol <=> Sorbitol 6-phosphate. Protein N(pi)-phospho-L-histidine + D-Sorbitol <=> Protein histidine + Sorbitol 6-phosphate (R05820, EC 2.7.1.198). Catalysed by glucitol/sorbitol PTS system EIIA component: gutB (YE5303_08491); glucitol/sorbitol PTS system EIIB component: gutE (YE5303_08501); glucitol/sorbitol PTS system EIIC component: gutA (YE5303_08511).
- Sorbitol 6-phosphate <=> Sorbose 1-phosphate. Sorbitol 6-phosphate + NADP+ <=> Sorbose 1-phosphate + NADPH + H+ (R03234, EC 1.1.1.-). Catalysed by L-sorbose 1-phosphate reductase: sorE (YE5303_25251).
- Sorbitol 6-phosphate <=> D-Fructose 6-phosphate. Sorbitol 6-phosphate + NAD+ <=> D-Fructose 6-phosphate + NADH + H+ (R07133, EC 1.1.1.140). Catalysed by sorbitol-6-phosphate 2-dehydrogenase: gutD (YE5303_08481).
- L-Allothreonine <=> Glycine. L-Allothreonine <=> Glycine + Acetaldehyde (R06171, EC 4.1.2.48). Catalysed by threonine aldolase: ltaA.
- 1-(1-Alkenyl)-sn-glycero-3-phosphoethanolamine <=> O-1-Alk-1-enyl-2-acyl-sn-glycero-3-phosphoethanolamine. O-1-Alk-1-enyl-2-acyl-sn-glycero-3-phosphoethanolamine + H2O <=> 1-(1-Alkenyl)-sn-glycero-3-phosphoethanolamine + Carboxylate (R07379, EC 3.1.1.4). Catalysed by phospholipase A1/A2: pldA.
- (R)-Lipoate <=> Lipoyl-AMP. ATP + (R)-Lipoate <=> Diphosphate + Lipoyl-AMP (R07770, EC 6.3.1.20). Catalysed by lipoate---protein ligase: lplA.
- 4-Fluoromuconolactone <=> 2-Maleylacetate. 4-Fluoromuconolactone + H2O <=> 2-Maleylacetate + Hydrofluoric acid (R08121, EC 3.1.1.45). Catalysed by carboxymethylenebutenolidase: YE5303_41891.
- N-Acetyl-D-galactosamine <=> N-Acetyl-D-galactosamine 6-phosphate. N-Acetyl-D-galactosamine + Protein N(pi)-phospho-L-histidine <=> N-Acetyl-D-galactosamine 6-phosphate + Protein histidine (R08366, EC 2.7.1.-). Catalysed by N-acetylgalactosamine PTS system EIIA component: agaF (YE5303_21131); N-acetylgalactosamine PTS system EIIB component: YE5303_21101; N-acetylgalactosamine PTS system EIIC component: agaW (YE5303_21111); N-acetylgalactosamine PTS system EIID component: agaE (YE5303_21121).
- D-Galactosamine <=> D-Galactosamine 6-phosphate. D-Galactosamine + Protein N(pi)-phospho-L-histidine <=> D-Galactosamine 6-phosphate + Protein histidine (R08367, EC 2.7.1.-). Catalysed by N-acetylgalactosamine PTS system EIIA component: agaF.
- Reduced riboflavin <=> Riboflavin. Reduced riboflavin + NAD+ <=> Riboflavin + NADH + H+ (R09750, EC 1.5.1.41). Catalysed by NAD(P)H-flavin reductase: fadI.
- 1-Keto-D-chiro-inositol <=> 2,4,6/3,5-Pentahydroxycyclohexanone (R09952, EC 5.3.99.11). Catalysed by 2-keto-myo-inositol isomerase: YE5303_38641.
- Biotin sulfoxide <=> Biotin. Biotin sulfoxide + NADPH + H+ <=> Biotin + NADP+ + H2O (R10127, EC 1.-.-.-). Catalysed by biotin/methionine sulfoxide reductase: bisC (YE5303_05701).
- Propane-1,2-diol <=> Hydroxyacetone. Propane-1,2-diol + NAD+ <=> Hydroxyacetone + NADH + H+ (R10717, EC 1.1.1.6). Catalysed by glycerol dehydrogenase: gldA.
- L-Allothreonine <=> L-2-Amino-3-oxobutanoic acid. L-Allothreonine + NADP+ <=> L-2-Amino-3-oxobutanoic acid + NADPH + H+ (R10851, EC 1.1.1.381). Catalysed by 3-hydroxy acid dehydrogenase / malonic semialdehyde reductase: YE5303_18791.
- (S)-2-Aminobutanoate <=> 2-Oxobutanoate. (S)-2-Aminobutanoate + 2-Oxoglutarate <=> 2-Oxobutanoate + L-Glutamate (R10991, EC 2.6.1.42). Catalysed by branched-chain amino acid aminotransferase: ilvE.
- (S)-2-Aminobutanoate <=> gamma-L-Glutamyl-L-2-aminobutyrate. ATP + L-Glutamate + (S)-2-Aminobutanoate <=> ADP + Orthophosphate + gamma-L-Glutamyl-L-2-aminobutyrate (R10993, EC 6.3.2.2). Catalysed by glutamate---cysteine ligase: b2688.
- gamma-L-Glutamyl-L-2-aminobutyrate <=> Ophthalmate. ATP + gamma-L-Glutamyl-L-2-aminobutyrate + Glycine <=> ADP + Orthophosphate + Ophthalmate (R10994, EC 6.3.2.3). Catalysed by glutathione synthase: gsh-II.
- (R)-Lipoate <=> Enzyme N6-(lipoyl)lysine. ATP + (R)-Lipoate + [Lipoyl-carrier protein]-L-lysine <=> Protein N6-(lipoyl)lysine + AMP + Diphosphate (R11143, EC 6.3.1.20). Catalysed by lipoate---protein ligase: lplA.
- Oxamate <=> Oxalate. Oxamate + H2O <=> Oxalate + Ammonia (R11617, EC 3.5.1.126). Catalysed by oxamate amidohydrolase: YE5303_37011.
- H. pylori KDO2-lipid IVA <=> Stearoyl-KDO2-lipid IVA. Octadecanoyl-[acyl-carrier protein] + H. pylori KDO2-lipid IVA <=> Stearoyl-KDO2-lipid IVA + Acyl-carrier protein (R12193, EC 2.3.1.-). Catalysed by Kdo2-lipid IVA lauroyltransferase/acyltransferase: htrB.
- Acyl-[acyl-carrier protein] <=> Acyl phosphate. Acyl-[acyl-carrier protein] + Orthophosphate <=> Acyl phosphate + Acyl-carrier protein (R12240, EC 2.3.1.274). Catalysed by phosphate acyltransferase: plsX (YE5303_14711).
- (R)-Lipoate <=> Lipoylprotein. ATP + (R)-Lipoate + Glycine cleavage system H <=> Lipoylprotein + AMP + Diphosphate (R12433, EC 6.3.1.20). Catalysed by lipoate---protein ligase: lplA.
- Dihydrolipoate <=> Dihydrolipoyl-AMP. ATP + Dihydrolipoate <=> Dihydrolipoyl-AMP + Diphosphate (R12434). Catalysed by lipoate---protein ligase: lplA.
- Acyl-[acyl-carrier protein] + Malonyl-[acyl-carrier protein] <=> 3-Oxoacyl-[acyl-carrier protein] + CO2 + Acyl-carrier protein (R02768, EC 2.3.1.179, 2.3.1.41). Catalysed by 3-oxoacyl-[acyl-carrier-protein] synthase I: YE5303_06561, fabB; 3-oxoacyl-[acyl-carrier-protein] synthase II: fabF, YE5303_14121, YE5303_25451.

[Other genes on the map]
- atpB (YE5303_40631): ATP synthase subunit B protein [K02108]
- atpF (YE5303_40611): ATP synthase subunit B protein [K02109]
- atpE (YE5303_40621): ATP synthase subunit C protein [K02110]
- atpA (YE5303_40591): ATP synthase alpha subunit protein [K02111; EC 7.1.2.2, 7.2.2.1]
- atpD (YE5303_40571): ATP synthase beta subunit protein [K02112; EC 7.1.2.2, 7.2.2.1]
- atpH (YE5303_40601): ATP synthase delta subunit protein [K02113]
- atpC (YE5303_40561): ATP synthase epsilon subunit protein [K02114]
- atpG (YE5303_40581): ATP synthase gamma subunit protein [K02115]
- cyoC (YE5303_36061): cytochrome O ubiquinol oxidase subunit III [K02299]
- cyoD (YE5303_36071): cytochrome O ubiquinol oxidase subunit CyoD [K02300]
- fucU (YE5303_25001): Fucose operon fucU protein [K02431; EC 5.1.3.29]
- glmD (YE5303_34161): putative glucosamine-6-phosphate isomerase [K02564; EC 3.5.99.6]
- rfa-2 (YE5303_42771): lipopolysaccharide heptosyltransferase-1 [K02841; EC 2.4.99.23]
- rfaF (YE5303_42761): ADP-heptose--LPS heptosyltransferase II [K02843; EC 2.4.99.24]
- YE5303_27961: putative lipopolysaccharide core biosynthesis protein [K02849; EC 2.4.99.25]
- torC (YE5303_12941): cytochrome C-type protein [K03532]
- ftsI2 (YE5303_15681): peptidoglycan synthetase [K03587; EC 3.4.16.4]
- ftsI (YE5303_26741): penicillin-binding protein 3 [K03587; EC 3.4.16.4]
- mtgA (YE5303_02321): monofunctional biosynthetic peptidoglycan transglycosylase [K03814; EC 2.4.99.28]
- ndh (YE5303_14911): NADH dehydrogenase [K03885; EC 1.6.5.9]
- b0149 (YE5303_26101): penicillin-binding protein 1B [K05365; EC 2.4.99.28, 3.4.16.4]
- b3396 (YE5303_38141): penicillin-binding protein [K05366; EC 2.4.99.28, 3.4.16.4]
- pbpC (YE5303_08201): penicillin-binding protein [K05367; EC 2.4.99.28]
- mrdA (YE5303_34411): penicillin-binding protein 2 [K05515; EC 3.4.16.4]
- dacC (YE5303_13211): D-alanyl-D-alanine carboxypeptidase [K07258; EC 3.4.16.4]
- dacA (YE5303_34441): putative penicillin-binding protein 5 [K07258; EC 3.4.16.4]
- dacB (YE5303_29121): penicillin-binding protein 4 precursor [K07259; EC 3.4.16.4, 3.4.21.-]
- YE5303_28861: putative lipid carrier protein [K24843]
- YE5303_16861: putative fumarylacetoacetate hydrolase family protein [K29029; EC 5.3.2.2]

[Modules complete in this genome]
- Valine/isoleucine biosynthesis, pyruvate => valine / 2-oxobutanoate => isoleucine (M00019)
- Serine biosynthesis, glycerate-3P => serine (M00020)
- Cysteine biosynthesis, serine => cysteine (M00021)
- Shikimate pathway, phosphoenolpyruvate + erythrose-4P => chorismate (M00022)
- Tryptophan biosynthesis, chorismate => tryptophan (M00023)
- Phenylalanine biosynthesis, chorismate => phenylpyruvate => phenylalanine (M00024)
- Tyrosine biosynthesis, chorismate => HPP => tyrosine (M00025)
- Riboflavin biosynthesis, plants and bacteria, GTP => riboflavin/FMN/FAD (M00125)
- Tetrahydrofolate biosynthesis, GTP => THF (M00126)
- Fumarate reductase, prokaryotes (M00150)
- Histidine biosynthesis, PRPP => histidine (M00026)
- Ornithine biosynthesis, glutamate => ornithine (M00028)
- Thiamine biosynthesis, prokaryotes, AIR (+ DXP/tyrosine) => TMP/TPP (M00127)
- De novo purine biosynthesis, PRPP + glutamine => IMP (M00048)
- Adenine ribonucleotide biosynthesis, IMP => ADP,ATP (M00049)
- Guanine ribonucleotide biosynthesis, IMP => GDP,GTP (M00050)
- De novo pyrimidine biosynthesis, glutamine (+ PRPP) => UMP (M00051)
- Pyrimidine ribonucleotide biosynthesis, UMP => UDP/UTP,CDP/CTP (M00052)
- Deoxyribonucleotide biosynthesis, ADP/GDP/CDP/UDP => dATP/dGTP/dCTP/dUTP (M00053)
- Methionine salvage pathway (M00034)
- beta-Oxidation, acyl-CoA synthesis (M00086)
- KDO2-lipid A biosynthesis, Raetz pathway, LpxL-LpxM type (M00060)
- Glucuronate degradation, glucuronate => pyruvate + glyceraldehyde-3P (M00061)
- CMP-KDO biosynthesis, ribulose-5P => CMP-KDO (M00063)
- ADP-LDmanHep biosynthesis, sedoheptulose-7P => ADP-LDmanHep (M00064)
- C1-unit interconversion, prokaryotes (M00140)
- Cysteine biosynthesis, homocysteine + serine => cysteine (M00338)
- Histidine degradation, histidine => N-formiminoglutamate => glutamate (M00045)
- NADH:quinone oxidoreductase, prokaryotes (M00144)
- Succinate dehydrogenase, prokaryotes (M00149)
- Citrate cycle, first carbon oxidation, oxaloacetate => 2-oxoglutarate (M00010)
- Citrate cycle, second carbon oxidation, 2-oxoglutarate => oxaloacetate (M00011)
- Glyoxylate cycle (M00012)
- Glycolysis, core module involving three-carbon compounds (M00002)
- Gluconeogenesis, oxaloacetate => fructose-6P (M00003)
- Pentose phosphate pathway (Pentose phosphate cycle) (M00004)
- PRPP biosynthesis, ribose-5P => PRPP (M00005)
- Pentose phosphate pathway, oxidative phase, glucose-6P => ribulose-5P (M00006)
- Glycolysis (Embden-Meyerhof pathway), glucose => pyruvate (M00001)
- NAD biosynthesis, aspartate => quinolinate => NAD (M00115)
- Menaquinone biosynthesis, chorismate (+ polyprenyl-PP) => menaquinol (M00116)
- Ubiquinone biosynthesis, prokaryotes, chorismate (+ polyprenyl-PP) => ubiquinol (M00117)
- Glutathione biosynthesis, glutamate => glutathione (M00118)
- Pantothenate biosynthesis, valine/L-aspartate => pantothenate (M00119)
- Pentose phosphate pathway, non-oxidative phase, fructose-6P => ribose-5P (M00007)
- Entner-Doudoroff pathway, glucose-6P => glyceraldehyde-3P + pyruvate (M00008)
- Citrate cycle (TCA cycle, Krebs cycle) (M00009)
- Proline biosynthesis, glutamate => proline (M00015)
- Lysine biosynthesis, succinyl-DAP pathway, aspartate => lysine (M00016)
- Methionine biosynthesis, aspartate => homoserine => methionine (M00017)
- Threonine biosynthesis, aspartate => homoserine => threonine (M00018)
- Coenzyme A biosynthesis, pantothenate => CoA (M00120)
- Heme biosynthesis, plants and bacteria, glutamate => heme (M00121)
- Cobalamin biosynthesis, cobyrinate a,c-diamide => cobalamin (M00122)
- Biotin biosynthesis, pimeloyl-ACP/CoA => biotin (M00123)
- Pyridoxal phosphate biosynthesis, erythrose-4P => pyridoxal-P (M00124)
- Assimilatory sulfate reduction, sulfate => H2S (M00176)
- UDP-Glc biosynthesis, Glc => UDP-Glc (M00549)
- Galactonate degradation, De Ley-Doudoroff pathway, galactonate => glycerate-3P (M00552)
- Glycine cleavage system (M00621)
- Galactose degradation, Leloir pathway, galactose => alpha-D-glucose-1P (M00632)
- Und-P-alpha-L-Ara4N biosynthesis, UDP-Glc => UDP-L-Ara4FN => Und-P-alpha-L-Ara4N (M00761)
- Cytochrome o ubiquinol oxidase (M00417)
- UDP-Gal biosynthesis, Gal => UDP-Gal (M00554)
- Dissimilatory nitrate reduction, nitrate => ammonia (M00530)
- Isoleucine biosynthesis, threonine => 2-oxobutanoate => isoleucine (M00570)
- Galacturonate degradation, bacteria, galacturonate => pyruvate + glyceraldehyde-3P (M00631)
- F-type ATPase, prokaryotes and chloroplasts (M00157)
- Phosphate acetyltransferase-acetate kinase pathway, acetyl-CoA => acetate (M00579)
- Leucine biosynthesis, 2-oxoisovalerate => 2-oxoisocaproate (M00432)
- Fatty acid biosynthesis, initiation (M00082)
- Fatty acid biosynthesis, elongation (M00083)
- CAM (Crassulacean acid metabolism), dark (M00168)
- Pyruvate oxidation, pyruvate => acetyl-CoA (M00307)
- beta-Oxidation (M00087)
- Phosphatidylethanolamine (PE) biosynthesis, PA => PS => PE (M00093)
- Arginine biosynthesis, ornithine => arginine (M00844)
- Siroheme biosynthesis, glutamyl-tRNA => siroheme (M00846)
- Glycogen degradation, glycogen => glucose-6P (M00855)
- dTDP-L-Rha biosynthesis, Glc-1P => dTDP-L-Rha (M00793)
- Glycogen biosynthesis, glucose-1P => glycogen/starch (M00854)
- Arginine succinyltransferase pathway, arginine => glutamate (M00879)
- Molybdenum cofactor biosynthesis, GTP => molybdenum cofactor (M00880)
- Pyrimidine deoxyribonucleotide biosynthesis, UDP => dTTP (M00938)
- Pyrimidine degradation, uracil => 3-hydroxypropanoate (M00939)
- Proline degradation, proline => glutamate (M00970)
- UDP-GlcNAc biosynthesis, prokaryotes, Fru-6P => UDP-GlcNAc (M00909)
- Thiamine salvage pathway, HMP/HET => TMP (M00899)
- Ubiquinone biosynthesis, O2-independent, prokaryotes, chorismate (+ polyprenyl-PP) => ubiquinol (M00989)
- UDP-MurNAc biosynthesis, Fru-6P => UDP-MurNAc (M00995)
- PreQ1 biosynthesis, GTP => 7-Aminomethyl-7-deazaguanine (M00988)
- UDP-ManNAcA biosynthesis, UDP-GlcNAc => UDP-ManNAcA (M01014)
- dTDP-D-Fuc4NAc biosynthesis, Glc-1P => dTDP-D-Fuc4NAc (M01025)

[Related pathways]
- Glycolysis / Gluconeogenesis; Citrate cycle (TCA cycle); Pentose phosphate pathway; Pentose and glucuronate interconversions; Fructose and mannose metabolism; Galactose metabolism; Ascorbate and aldarate metabolism; Fatty acid biosynthesis; Fatty acid degradation; Mycolic acid biosynthesis; Ubiquinone and other terpenoid-quinone biosynthesis; Oxidative phosphorylation; Arginine biosynthesis; Purine metabolism; Pyrimidine metabolism; Alanine, aspartate and glutamate metabolism; Glycine, serine and threonine metabolism; Monobactam biosynthesis; Cysteine and methionine metabolism; Valine, leucine and isoleucine degradation; Valine, leucine and isoleucine biosynthesis; Lysine biosynthesis; Lysine degradation; Arginine and proline metabolism; Carbapenem biosynthesis; Histidine metabolism; Tyrosine metabolism; Phenylalanine metabolism; Chlorocyclohexane and chlorobenzene degradation; Benzoate degradation; Fluorobenzoate degradation; Tryptophan metabolism; Phenylalanine, tyrosine and tryptophan biosynthesis; Novobiocin biosynthesis; beta-Alanine metabolism; Taurine and hypotaurine metabolism; Phosphonate and phosphinate metabolism; Selenocompound metabolism; Cyanoamino acid metabolism; D-Amino acid metabolism; Glutathione metabolism; Starch and sucrose metabolism; Other glycan degradation; Amino sugar and nucleotide sugar metabolism; Streptomycin biosynthesis; Polyketide sugar unit biosynthesis; Acarbose and validamycin biosynthesis; Lipopolysaccharide biosynthesis; O-Antigen nucleotide sugar biosynthesis; O-Antigen repeat unit biosynthesis; Exopolysaccharide biosynthesis; Peptidoglycan biosynthesis; Teichoic acid biosynthesis; Glycerolipid metabolism; Inositol phosphate metabolism; Glycerophospholipid metabolism; Ether lipid metabolism; alpha-Linolenic acid metabolism; Sphingolipid metabolism; Pyruvate metabolism; Toluene degradation; Chloroalkane and chloroalkene degradation; Naphthalene degradation; Aminobenzoate degradation; Glyoxylate and dicarboxylate metabolism; Nitrotoluene degradation; Propanoate metabolism; Styrene degradation; Butanoate metabolism; C5-Branched dibasic acid metabolism; One carbon pool by folate; Methane metabolism; Carbon fixation by Calvin cycle; Other carbon fixation pathways; Thiamine metabolism; Riboflavin metabolism; Vitamin B6 metabolism; Nicotinate and nicotinamide metabolism; Pantothenate and CoA biosynthesis; Biotin metabolism; Lipoic acid metabolism; Folate biosynthesis; Porphyrin metabolism; Terpenoid backbone biosynthesis; Pinene, camphor and geraniol degradation; Nitrogen metabolism; Sulfur metabolism; Caprolactam degradation; Biosynthesis of various plant secondary metabolites; Biosynthesis of unsaturated fatty acids; Biosynthesis of siderophore group nonribosomal peptides
